SRR9274719.asm1 (Gibbons-Lab/2021_microbiome_course_data): Secondary transporters
Organism: an organism or community that the file does not name
6 reactions and 3 genes.
The model file names no subsystems; reactions are grouped by the subsystem or pathway that their identifiers have in BiGG, VMH, KEGG or MetaCyc, so a group may be only a fragment of its pathway.

1. CELBt2
   Cellobiose [extracellular space] + H+ [extracellular space] → Cellobiose [cytosol] + H+ [cytosol]
   Genes: k141_51_39

2. GALt2_3
   Beta D-Galactose [extracellular space] + H+ [extracellular space] → Beta D-Galactose [cytosol] + H+ [cytosol]
   Genes: k141_51_39

3. GLCAt2
   Alpha D-glucose [extracellular space] + H+ [extracellular space] → Alpha D-glucose [cytosol] + H+ [cytosol]
   Genes: k141_51_39

4. NAt6
   H+ [extracellular space] + Sodium [extracellular space] → H+ [cytosol] + Sodium [cytosol]
   Genes: k141_34_150

5. D sorbitol transport in via proton symport (SBTt2)
   H+ [extracellular space] + D-Sorbitol [extracellular space] → H+ [cytosol] + D-Sorbitol [cytosol]
   Genes: k141_51_39

6. XANt3
   Uracil [extracellular space] + Xanthine [extracellular space] → Uracil [cytosol] + Xanthine [cytosol]
   Genes: k141_12_28

Genes: k141_51_39, k141_34_150, k141_12_28